Glycerolipid metabolism in Malacoplasma penetrans HF-2
Subsystem of 272633.4 (emmamglass/ProbioticsAndWomensHealth), a genome-scale metabolic model of Malacoplasma penetrans HF-2. It holds 7 reactions and 7 genes.
The model file names no subsystems; reactions are grouped by the subsystem or pathway that their identifiers have in BiGG, VMH, KEGG or MetaCyc, so a group may be only a fragment of its pathway.
Identifiers like mpe:MYPE4110 are KEGG genes, often of other species, which seem to stand in for this genome's matching genes.

reaction | equation | compartment | EC | gene rule | PMID
rxn32139_c: D-Glyceraldehyde:Nad+ Oxidoreductase | H2O + NAD + D-Glyceraldehyde -> Glycerate + NADH + 2 H+ | cytosol | 1.2.1.3 | mpe:MYPE4110 or mpe:MYPE3920 | -
rxn15536_c: Diacylglycerol Acylhydrolase | 1,2-Diacyl-sn-glycerol + H2O <-> Glyceride + Carboxylic acid + H+ | cytosol | 3.1.1.3, 3.1.1.79 | upa:UPA3_0021 | -
rxn15315_c: Triacylglycerol acylhydrolase | Triglyceride + H2O <-> 1,2-Diacyl-sn-glycerol + H+ + Fatty acid | cytosol | 3.1.1.3 | upa:UPA3_0021 | -
rxn06219_c: UDPglucose:1,2-diacylglycerol 3-D-glucosyltransferase | UDP-glucose + 1,2-Diacyl-sn-glycerol <-> Glcbeta1->3acyl2Gro + UDP | cytosol | 2.4.1.157, 2.4.1.336 | mpz:Marpi_0366 | -
rxn06139_c: ATP:1,2-diacylglycerol 3-phosphotransferase | ATP + 1,2-Diacyl-sn-glycerol <-> 1,2-diacyl-sn-glycerol 3-phosphate + ADP + H+ | cytosol | 2.7.1.107 | mpe:MYPE3360 | -
rxn00615_c: ATP:glycerol 3-phosphotransferase | ATP + Glycerol <-> ADP + H+ + Glycerol-3-phosphate | cytosol | 2.7.1.30 | mpe:MYPE6360 | -
rxn15469_c: Digalactosyl-diacylglycerol galactohydrolase | 2,3-Di-O-acyl-1-O-(6-O-alpha-D-galactosyl-beta-D-galactosyl)-D- glycerol + H2O <-> MGDG + alpha-D-Galactose | cytosol | 3.2.1.22 | fpla:A4U99_12085 | -